One subsystem of BF_BR_Cellulose (itsamit/BovineGut), a genome-scale metabolic model of an organism or community that the file does not name: 6 reactions and 5 genes.
The model file names no subsystems; reactions are grouped by the subsystem or pathway that their identifiers have in BiGG, VMH, KEGG or MetaCyc, so a group may be only a fragment of its pathway.

- H+ + L-Tyrosine => Tyramine + CO2 in the c0br. L tyrosine carboxy lyase tyramine forming (EC 4.1.1.25, 4.1.1.28), encoded by fig|6666666.1104739.peg.1152.
- L-Dopa + H+ <=> Dopamine + CO2 in the c0br. 3 4 Dihydroxy L phenylalanine carboxy lyase (EC 4.1.1.25, 4.1.1.28), encoded by fig|6666666.1104739.peg.1152.
- H+ + 5-Carboxy-2-oxohept-3-enedioate => 2-Hydroxyhepta-2,4-dienedioate + CO2 in the c0br. 5-Oxopent-3-ene-1,2,5-tricarboxylate carboxy-lyase (EC 4.1.1.68), encoded by fig|6666666.1104739.peg.1317.
- 3,4-Dihydroxyphenylethyleneglycol + NAD <=> 3,4-Dihydroxymandelaldehyde + NADH + H+ in the c0br. 3,4-Dihydroxyphenylethyleneglycol:NAD+ oxidoreductase (EC 1.1.1.1), encoded by fig|6666666.1104739.peg.953.
- 3,4-Dihydroxyphenylethyleneglycol + NAD <=> 3,4-Dihydroxymandelaldehyde + NADH + H+ in the c0bf. 3,4-Dihydroxyphenylethyleneglycol:NAD+ oxidoreductase (EC 1.1.1.1), encoded by fig|6666666.1032887.peg.578 or fig|6666666.1032887.peg.3597.
- H2O + L-Tyrosine => NH3 + Pyruvate + Phenol in the c0bf. L tyrosine phenol lyase deaminating pyruvate forming (EC 4.1.99.2), encoded by unknown gene.

Subsystem: Tyrosine metabolism